One subsystem of SRR9220006.asm1 (Gibbons-Lab/2021_microbiome_course_data), a genome-scale metabolic model of an organism or community that the file does not name: 14 reactions and 13 genes.
The model file names no subsystems; reactions are grouped by the subsystem or pathway that their identifiers have in BiGG, VMH, KEGG or MetaCyc, so a group may be only a fragment of its pathway.

reaction | equation | compartment | EC | gene rule | PMID
Adenylate kinase (Inorganic triphosphate) | AMP + Inorganic triphosphate <-> ADP + Diphosphate | cytosol | 2.7.4.3 | k141_31_403 | -
Adenylate kinase (Inorganic triphosphate) | AMP + Inorganic triphosphate <-> ADP + Diphosphate | cytosol | - | k141_31_403 | -
NCAIR synthetase and NCAIR mutase | 5-amino-1-(5-phospho-D-ribosyl)imidazole + ATP + Bicarbonate -> 5-amino-1-(5-phospho-D-ribosyl)imidazole-4-carboxylate + ADP + H+ + Phosphate | cytosol | - | k141_27_51 and k141_27_52 | -
Aspartate carbamoyltransferase | L-Aspartate + Carbamoyl phosphate -> N-Carbamoyl-L-aspartate + H+ + Phosphate | cytosol | - | k141_10_162 | -
ATP pyridoxal 5'-phosphotransferase | ATP + Pyridoxamine -> ADP + Pyridoxamine 5'-phosphate + H+ | cytosol | - | k141_17_26 | -
DTTP cytidine 5'-phosphotransferase | Cytidine + DTTP <-> CMP + DTDP + H+ | cytosol | - | - | -
NAD kinase dTTP | DTTP + NAD+ <-> DTDP + NADP+ + H+ | cytosol | - | k141_22_153 | -
CTP synthase  NH3 | ATP + Ammonium + UTP -> ADP + CTP + 2 H+ + Phosphate | cytosol | 6.3.4.2 | k141_10_104 | -
Dihydoorotic acid dehydrogenase NAD | (S)-Dihydroorotate + NAD+ -> H+ + NADH + Orotate | cytosol | - | k141_10_167 | -
Deoxyribokinase | ATP + Deoxyribose -> 2-Deoxy-D-ribose 5-phosphate + ADP + H+ | cytosol | - | k141_34_2 | -
Glutamyl-tRNA synthetase | ATP + L-Glutamate + TRNA (Glu) -> AMP + L-Glutamyl-tRNA(Glu) + Diphosphate | cytosol | - | k141_31_238 | -
5-Methylcytosine aminohydrolase | 5-Methylcytosine + H2O + H+ -> Ammonium + Thymine | cytosol | 3.5.4.1 | k141_23_8 or k141_27_118 | -
Purine-nucleoside phosphorylase (Deoxyguanosine) | Deoxyguanosine + Phosphate <-> 2-Deoxy-D-ribose 1-phosphate + Guanine | cytosol | - | - | -
ITP cytidine 5'-phosphotransferase | Cytidine + ITP -> CMP + IDP + H+ | cytosol | - | k141_22_90 | -

Genes: k141_31_403, k141_27_51, k141_27_52, k141_10_162, k141_17_26, k141_10_104, k141_10_167, k141_34_2, k141_31_238, k141_23_8, k141_27_118, k141_22_153, k141_22_90

Subsystem: Nucleotide Metabolism